One subsystem of AGORA2 Helicobacter pylori GAM83Bi, a genome-scale metabolic model of Helicobacter pylori GAM83Bi, version 2.01: 9 reactions and 18 genes.
Reactions are grouped by the subsystem they have in other AGORA2 strains.

1. aldehyde dehydrogenase (aminoacetaldehyde, nad[c]), EC 1.2.1.3
   Aminoacetaldehyde + H2O + NAD+ <=> Glycine + 2 H+ + NADH  (cytoplasm)
   Genes: WP_001964969.1

2. Acetyl-CoA:carbon-dioxide ligase (ADP-forming), EC 6.4.1.2
   Acetyl-CoA + Carboxybiotin-carboxyl-carrier protein => Holocarboxylase (biotin covalent bound to Lys residue of apoC) + Malonyl-CoA  (cytoplasm)
   Genes: HMPREF1427_RS07955 and HMPREF1427_RS09615

3. acetate kinase, EC 2.7.2.1
   Acetate + ATP <=> Acetyl phosphate + ADP  (cytoplasm)
   Genes: WP_025451586.1 or HMPREF1427_RS07520

4. phosphotransacetylase, EC 2.3.1.8
   Acetyl-CoA + phosphate <=> Acetyl phosphate + CoA  (cytoplasm)
   Genes: HMPREF1427_RS07525 or WP_001965980.1

5. Acyl-CoA hydrolase
   Acyl coenzyme A + H2O <=> R total + CoA + 2 H+  (cytoplasm)
   Genes: HMPREF1427_RS05530

6. (R)-Acetoin racemase
   (R)-Acetoin <=> (S)-Acetoin  (cytoplasm)
   Genes: WP_025451538.1 or HMPREF1427_RS07000

7. (S)-alpha-hydroxyglutarate dehydrogenase
   NAD+ + (S)-2-Hydroxyglutarate <=> 2-Oxoglutarate + H+ + NADH  (cytoplasm)
   Genes: WP_001965530.1

8. alcohol dehydrogenase (glycerol), EC 1.1.1.1
   D-Glyceraldehyde + H+ + NADH <=> Glycerol + NAD+  (cytoplasm)
   Genes: HMPREF1427_RS07045 or WP_025451526.1 or HMPREF1427_RS02515

9. Pyruvate-flavodoxin oxidoreductase (EC 1.2.7.-), EC 1.2.7.1
   Acetyl-CoA + CO2 + Reduced ferredoxin <=> CoA + Oxidized ferredoxin + H+ + Pyruvate  (cytoplasm)
   Genes: HMPREF1427_RS10055 or HMPREF1427_RS10040 or HMPREF1427_RS10045 or HMPREF1427_RS10050

Subsystem: Pyruvate metabolism